# Metabolic pathways - Tichowtungia aerotolerans (part 2 of 5)
KEGG pathway taer01100
Organism: Tichowtungia aerotolerans (Prokaryotes > Bacteria > Kiritimatiellota > Tichowtungia)
Projected from a reference pathway through KEGG orthologs, so not all of it need apply to this organism.

## Tyrosine biosynthesis, chorismate => HPP => tyrosine (module M00025, complete in this genome)
Step 2: Prephenate <=> 3-(4-Hydroxyphenyl)pyruvate. Prephenate + NAD+ <=> 3-(4-Hydroxyphenyl)pyruvate + CO2 + NADH + H+ (R01728, EC 1.3.1.12). Catalysed by prephenate dehydrogenase: GT409_14700.
Step 3: 3-(4-Hydroxyphenyl)pyruvate <=> L-Tyrosine. L-Tyrosine + 2-Oxoglutarate <=> 3-(4-Hydroxyphenyl)pyruvate + L-Glutamate (R00734, EC 2.6.1.57, 2.6.1.9). Catalysed by histidinol-phosphate aminotransferase: hisC, GT409_08955; aromatic-amino-acid transaminase: GT409_06330.

## C10-C20 isoprenoid biosynthesis, bacteria (module M00364, complete in this genome)
Step 1: Dimethylallyl diphosphate + Isopentenyl diphosphate <=> Geranyl diphosphate. Dimethylallyl diphosphate + Isopentenyl diphosphate <=> Diphosphate + Geranyl diphosphate (R01658, EC 2.5.1.1). Catalysed by geranylgeranyl diphosphate synthase, type I: GT409_15825; geranylgeranyl diphosphate synthase, type II: GT409_02915.
Step 2: Geranyl diphosphate + Isopentenyl diphosphate <=> trans,trans-Farnesyl diphosphate. Geranyl diphosphate + Isopentenyl diphosphate <=> Diphosphate + trans,trans-Farnesyl diphosphate (R02003, EC 2.5.1.10). Catalysed by geranylgeranyl diphosphate synthase, type I: GT409_15825; geranylgeranyl diphosphate synthase, type II: GT409_02915.
Step 3: trans,trans-Farnesyl diphosphate + Isopentenyl diphosphate <=> Geranylgeranyl diphosphate. trans,trans-Farnesyl diphosphate + Isopentenyl diphosphate <=> Diphosphate + Geranylgeranyl diphosphate (R02061, EC 2.5.1.29). Catalysed by geranylgeranyl diphosphate synthase, type I: GT409_15825; geranylgeranyl diphosphate synthase, type II: GT409_02915.

## Proline biosynthesis, glutamate => proline (module M00015, complete in this genome)
Step 1: L-Glutamate <=> L-Glutamyl 5-phosphate. ATP + L-Glutamate <=> ADP + L-Glutamyl 5-phosphate (R00239, EC 2.7.2.11). Catalysed by glutamate 5-kinase: proB (GT409_08975).
Step 2: L-Glutamyl 5-phosphate <=> L-Glutamate 5-semialdehyde. L-Glutamate 5-semialdehyde + Orthophosphate + NADP+ <=> L-Glutamyl 5-phosphate + NADPH + H+ (R03313, EC 1.2.1.41). Catalysed by glutamate-5-semialdehyde dehydrogenase: GT409_08970.
Step 3: L-Glutamate 5-semialdehyde <=> (S)-1-Pyrroline-5-carboxylate. L-Glutamate 5-semialdehyde <=> (S)-1-Pyrroline-5-carboxylate + H2O (R03314). Non-enzymatic.
Step 4: (S)-1-Pyrroline-5-carboxylate <=> L-Proline. L-Proline + NADP+ <=> (S)-1-Pyrroline-5-carboxylate + NADPH + H+ (R01251, EC 1.5.1.2). Catalysed by pyrroline-5-carboxylate reductase: GT409_13475.

## Arginine biosynthesis, ornithine => arginine (module M00844, complete in this genome)
Step 1: Carbamoyl phosphate + L-Ornithine <=> L-Citrulline. Carbamoyl phosphate + L-Ornithine <=> Orthophosphate + L-Citrulline (R01398, EC 2.1.3.3). Catalysed by ornithine carbamoyltransferase: argF (GT409_13550).
Step 2: L-Citrulline + L-Aspartate <=> N-(L-Arginino)succinate. ATP + L-Citrulline + L-Aspartate <=> AMP + Diphosphate + N-(L-Arginino)succinate (R01954, EC 6.3.4.5). Catalysed by argininosuccinate synthase: GT409_01135.
Step 3: N-(L-Arginino)succinate <=> L-Arginine + Fumarate. N-(L-Arginino)succinate <=> Fumarate + L-Arginine (R01086, EC 4.3.2.1). Catalysed by argininosuccinate lyase: argH (GT409_02900).

## Heme biosynthesis, archaea, siroheme => heme (module M00847, complete in this genome)
Step 1: Siroheme <=> 12,18-Didecarboxysiroheme. Siroheme <=> 12,18-Didecarboxysiroheme + 2 CO2 (R12000, EC 4.1.1.111). Catalysed by siroheme decarboxylase: GT409_03770.
Step 2: 12,18-Didecarboxysiroheme <=> Fe-coproporphyrin III (R12001). Catalysed by Fe-coproporphyrin III synthase: ahbC (GT409_03780).
Step 3: Fe-coproporphyrin III <=> Heme. Fe-coproporphyrin III + 2 S-Adenosyl-L-methionine <=> Heme + 2 CO2 + 2 5'-Deoxyadenosine + 2 L-Methionine (R12002, EC 1.3.98.6). Catalysed by AdoMet-dependent heme synthase: GT409_03775.

## GDP-Man biosynthesis, Man => GDP-Man (module M01015, complete in this genome)
Step 1: D-Mannose <=> D-Mannose 6-phosphate. ATP + D-Mannose <=> ADP + D-Mannose 6-phosphate (R01326, EC 2.7.1.1). Catalysed by hexokinase: GT409_08495.
Step 2: D-Mannose 6-phosphate <=> D-Mannose 1-phosphate (R01818, EC 5.4.2.8). Catalysed by phosphomannomutase: GT409_05350, GT409_11550.
Step 3: D-Mannose 1-phosphate <=> GDP-mannose. GTP + D-Mannose 1-phosphate <=> Diphosphate + GDP-mannose (R00885, EC 2.7.7.13). Catalysed by mannose-1-phosphate guanylyltransferase: GT409_00445.

## Cysteine biosynthesis, serine => cysteine (module M00021, complete in this genome)
Step 1: L-Serine <=> O-Acetyl-L-serine. L-Serine + Acetyl-CoA <=> O-Acetyl-L-serine + CoA (R00586, EC 2.3.1.30). Catalysed by serine O-acetyltransferase: GT409_10840, GT409_12320.
Step 2: O-Acetyl-L-serine + Hydrogen sulfide <=> L-Cysteine. O-Acetyl-L-serine + Hydrogen sulfide <=> L-Cysteine + Acetate (R00897, EC 2.5.1.47). Catalysed by cysteine synthase: cysK (GT409_00410).

## Phosphate acetyltransferase-acetate kinase pathway, acetyl-CoA => acetate (module M00579, complete in this genome)
Step 1: Acetyl-CoA <=> Acetyl phosphate. Acetyl-CoA + Orthophosphate <=> CoA + Acetyl phosphate (R00230, EC 2.3.1.8). Catalysed by phosphate acetyltransferase: pta (GT409_08915).
Step 2: Acetyl phosphate <=> Acetate. ATP + Acetate <=> ADP + Acetyl phosphate (R00315, EC 2.7.2.1). Catalysed by acetate kinase: GT409_08920.

## GDP-L-Fuc biosynthesis, GDP-Man => GDP-L-Fuc (module M01016, complete in this genome)
Step 1: GDP-mannose <=> GDP-4-dehydro-6-deoxy-D-mannose. GDP-mannose <=> GDP-4-dehydro-6-deoxy-D-mannose + H2O (R00888, EC 4.2.1.47). Catalysed by GDPmannose 4,6-dehydratase: gmd (GT409_12220).
Step 2: GDP-4-dehydro-6-deoxy-D-mannose <=> GDP-L-fucose. GDP-L-fucose + NADP+ <=> GDP-4-dehydro-6-deoxy-D-mannose + NADPH + H+ (R05692, EC 1.1.1.271). Catalysed by GDP-L-fucose synthase: GT409_12230.

## UDP-GlcA/GalA biosynthesis, UDP-Glc => UDP-GlcA => UDP-GalA (module M00999, complete in this genome)
Step 1: UDP-glucose <=> UDP-glucuronate. UDP-glucose + H2O + 2 NAD+ <=> UDP-glucuronate + 2 NADH + 2 H+ (R00286, EC 1.1.1.22). Catalysed by UDPglucose 6-dehydrogenase: GT409_01735.
Step 2: UDP-glucuronate <=> UDP-D-galacturonate (R01385, EC 5.1.3.6). Catalysed by UDP-glucuronate 4-epimerase: GT409_12200.

## Tetrahydrofolate biosynthesis, GTP => THF (module M00126, partly present)
Step 1: GTP <=> Formamidopyrimidine nucleoside triphosphate. Reaction R00428 (folE), as in step 1 of module M00988.
Step 2: Formamidopyrimidine nucleoside triphosphate <=> 2,5-Diaminopyrimidine nucleoside triphosphate. Reaction R05046 (folE), as in step 2 of module M00988.
Step 3: 2,5-Diaminopyrimidine nucleoside triphosphate <=> 2,5-Diamino-6-(5'-triphosphoryl-3',4'-trihydroxy-2'-oxopentyl)-amino-4-oxopyrimidine. Reaction R05048 (folE), as in step 3 of module M00988.
Step 4: 2,5-Diamino-6-(5'-triphosphoryl-3',4'-trihydroxy-2'-oxopentyl)-amino-4-oxopyrimidine <=> 7,8-Dihydroneopterin 3'-triphosphate. Reaction R04639 (folE), as in step 4 of module M00988.
Step 5: 7,8-Dihydroneopterin 3'-triphosphate <=> Dihydroneopterin phosphate. Reaction R04638. No gene is listed for this step.
Step 6: Dihydroneopterin phosphate <=> 7,8-Dihydroneopterin. Reaction R04621. No gene is listed for this step.
  Alternative to steps 5-6: 7,8-Dihydroneopterin 3'-triphosphate <=> 7,8-Dihydroneopterin. 7,8-Dihydroneopterin 3'-triphosphate + 3 H2O <=> 7,8-Dihydroneopterin + 3 Orthophosphate (R04620, EC 3.1.3.1). Catalysed by alkaline phosphatase: GT409_12175.
Step 7: 7,8-Dihydroneopterin <=> 6-(Hydroxymethyl)-7,8-dihydropterin. Reaction R03504. No gene is listed for this step.
Step 8: 6-(Hydroxymethyl)-7,8-dihydropterin <=> 6-Hydroxymethyl-7,8-dihydropterin diphosphate. ATP + 6-(Hydroxymethyl)-7,8-dihydropterin <=> AMP + 6-Hydroxymethyl-7,8-dihydropterin diphosphate (R03503, EC 2.7.6.3). Catalysed by 2-amino-4-hydroxy-6-hydroxymethyldihydropteridine diphosphokinase: folK (GT409_11070).
Step 9: From the product of step 7: 6-(Hydroxymethyl)-7,8-dihydropterin <=> Dihydropteroate. 6-(Hydroxymethyl)-7,8-dihydropterin + 4-Aminobenzoate <=> Dihydropteroate + H2O (R03066, EC 2.5.1.15). Catalysed by dihydropteroate synthase: folP (GT409_03925).
Step 10: From the product of step 8: 6-Hydroxymethyl-7,8-dihydropterin diphosphate <=> Dihydropteroate. 6-Hydroxymethyl-7,8-dihydropterin diphosphate + 4-Aminobenzoate <=> Diphosphate + Dihydropteroate (R03067, EC 2.5.1.15). Catalysed by dihydropteroate synthase: folP.
Step 11: Dihydropteroate <=> Dihydrofolate. ATP + Dihydropteroate + L-Glutamate <=> ADP + Orthophosphate + Dihydrofolate (R02237, EC 6.3.2.12, 6.3.2.17). Catalysed by dihydrofolate synthase / folylpolyglutamate synthase: GT409_15215.
Step 12: Dihydrofolate <=> Tetrahydrofolate. Tetrahydrofolate + NAD+ <=> Dihydrofolate + NADH + H+ (R00936, EC 1.5.1.3). Catalysed by dihydrofolate reductase: GT409_10010. Alternatively: Tetrahydrofolate + NADP+ <=> Dihydrofolate + NADPH + H+ (R00939, EC 1.5.1.3). Catalysed by dihydrofolate reductase: GT409_10010.

## De novo purine biosynthesis, PRPP + glutamine => IMP (module M00048, partly present)
Step 1: 5-Phospho-alpha-D-ribose 1-diphosphate + L-Glutamine <=> 5-Phosphoribosylamine. 5-Phosphoribosylamine + Diphosphate + L-Glutamate <=> L-Glutamine + 5-Phospho-alpha-D-ribose 1-diphosphate + H2O (R01072, EC 2.4.2.14). Catalysed by amidophosphoribosyltransferase: GT409_01080, GT409_07895.
Step 2: 5-Phosphoribosylamine <=> 5'-Phosphoribosylglycinamide. ATP + 5-Phosphoribosylamine + Glycine <=> ADP + Orthophosphate + 5'-Phosphoribosylglycinamide (R04144, EC 6.3.4.13). Catalysed by phosphoribosylamine---glycine ligase: purD (GT409_05370).
Step 3: 5'-Phosphoribosylglycinamide <=> 5'-Phosphoribosyl-N-formylglycinamide. 10-Formyltetrahydrofolate + 5'-Phosphoribosylglycinamide <=> Tetrahydrofolate + 5'-Phosphoribosyl-N-formylglycinamide (R04325, EC 2.1.2.2). Catalysed by phosphoribosylglycinamide formyltransferase 1: purN (GT409_11780).
Step 4: 5'-Phosphoribosyl-N-formylglycinamide <=> 2-(Formamido)-N1-(5'-phosphoribosyl)acetamidine. ATP + 5'-Phosphoribosyl-N-formylglycinamide + L-Glutamine + H2O <=> ADP + Orthophosphate + 2-(Formamido)-N1-(5'-phosphoribosyl)acetamidine + L-Glutamate (R04463, EC 6.3.5.3). Catalysed by phosphoribosylformylglycinamidine synthase subunit PurQ / glutaminase: GT409_02340; phosphoribosylformylglycinamidine synthase subunit PurSL: GT409_02430.
Step 5: 2-(Formamido)-N1-(5'-phosphoribosyl)acetamidine <=> Aminoimidazole ribotide. ATP + 2-(Formamido)-N1-(5'-phosphoribosyl)acetamidine <=> ADP + Orthophosphate + Aminoimidazole ribotide (R04208, EC 6.3.3.1). Catalysed by phosphoribosylformylglycinamidine cyclo-ligase: GT409_01185.
Step 6: Aminoimidazole ribotide <=> 5-Carboxyamino-1-(5-phospho-D-ribosyl)imidazole. Reaction R07404. No gene is listed for this step.
Step 7: 5-Carboxyamino-1-(5-phospho-D-ribosyl)imidazole <=> 1-(5-Phospho-D-ribosyl)-5-amino-4-imidazolecarboxylate (R07405, EC 5.4.99.18). Catalysed by 5-(carboxyamino)imidazole ribonucleotide mutase: purE (GT409_05385).
Step 8: 1-(5-Phospho-D-ribosyl)-5-amino-4-imidazolecarboxylate <=> 1-(5'-Phosphoribosyl)-5-amino-4-(N-succinocarboxamide)-imidazole. ATP + 1-(5-Phospho-D-ribosyl)-5-amino-4-imidazolecarboxylate + L-Aspartate <=> ADP + Orthophosphate + 1-(5'-Phosphoribosyl)-5-amino-4-(N-succinocarboxamide)-imidazole (R04591, EC 6.3.2.6). Catalysed by phosphoribosylaminoimidazole-succinocarboxamide synthase: GT409_14170.
Step 9: 1-(5'-Phosphoribosyl)-5-amino-4-(N-succinocarboxamide)-imidazole <=> 1-(5'-Phosphoribosyl)-5-amino-4-imidazolecarboxamide. 1-(5'-Phosphoribosyl)-5-amino-4-(N-succinocarboxamide)-imidazole <=> Fumarate + 1-(5'-Phosphoribosyl)-5-amino-4-imidazolecarboxamide (R04559, EC 4.3.2.2). Catalysed by adenylosuccinate lyase: purB (GT409_09985).
Step 10: 1-(5'-Phosphoribosyl)-5-amino-4-imidazolecarboxamide <=> 1-(5'-Phosphoribosyl)-5-formamido-4-imidazolecarboxamide. 10-Formyltetrahydrofolate + 1-(5'-Phosphoribosyl)-5-amino-4-imidazolecarboxamide <=> Tetrahydrofolate + 1-(5'-Phosphoribosyl)-5-formamido-4-imidazolecarboxamide (R04560, EC 2.1.2.3). Catalysed by phosphoribosylaminoimidazolecarboxamide formyltransferase / IMP cyclohydrolase: purH (GT409_00420).
Step 11: 1-(5'-Phosphoribosyl)-5-formamido-4-imidazolecarboxamide <=> IMP. IMP + H2O <=> 1-(5'-Phosphoribosyl)-5-formamido-4-imidazolecarboxamide (R01127, EC 3.5.4.10). Catalysed by phosphoribosylaminoimidazolecarboxamide formyltransferase / IMP cyclohydrolase: purH.

## Pentose phosphate pathway (Pentose phosphate cycle) (module M00004, partly present)
Step 1: beta-D-Glucose 6-phosphate <=> D-Glucono-1,5-lactone 6-phosphate. Reaction R02736 (zwf), as in step 1 of module M00006. Alternatively: Reaction R10907 (zwf), as in step 1 of module M00006.
Step 2: D-Glucono-1,5-lactone 6-phosphate <=> 6-Phospho-D-gluconate. Reaction R02035 (GT409_13530), as in step 2 of module M00006.
Step 3: 6-Phospho-D-gluconate <=> D-Ribulose 5-phosphate. Reaction R01528 (gnd), as in step 3 of module M00006. Alternatively: Reaction R10221 (gnd), as in step 3 of module M00006.
Step 4: D-Ribulose 5-phosphate <=> D-Xylulose 5-phosphate (R01529, EC 5.1.3.1). Catalysed by ribulose-phosphate 3-epimerase: rpe (GT409_13680).
Step 5: From the product of step 3: D-Ribulose 5-phosphate <=> D-Ribose 5-phosphate. Reaction R01056. No gene is listed for this step.
Step 6: D-Ribose 5-phosphate + D-Xylulose 5-phosphate <=> Sedoheptulose 7-phosphate + D-Glyceraldehyde 3-phosphate. Sedoheptulose 7-phosphate + D-Glyceraldehyde 3-phosphate <=> D-Ribose 5-phosphate + D-Xylulose 5-phosphate (R01641, EC 2.2.1.1). Catalysed by transketolase: tkt (GT409_14425).
Step 7: Sedoheptulose 7-phosphate + D-Glyceraldehyde 3-phosphate <=> D-Erythrose 4-phosphate + D-Fructose 6-phosphate. Reaction R08575. No gene is listed for this step.
Step 8: D-Erythrose 4-phosphate + D-Xylulose 5-phosphate <=> D-Fructose 6-phosphate + D-Glyceraldehyde 3-phosphate. D-Fructose 6-phosphate + D-Glyceraldehyde 3-phosphate <=> D-Erythrose 4-phosphate + D-Xylulose 5-phosphate (R01067, EC 2.2.1.1). Catalysed by transketolase: tkt.
Step 9: D-Fructose 6-phosphate <=> alpha-D-Glucose 6-phosphate. Reaction R13199 (GT409_14985), as in step 2 of module M00001.
Step 10: alpha-D-Glucose 6-phosphate <=> beta-D-Glucose 6-phosphate (R02739, EC 5.3.1.9). Catalysed by glucose-6-phosphate isomerase: GT409_14985.

## KDO2-lipid A biosynthesis, Raetz pathway, LpxL-LpxM type (module M00060, partly present)
Step 1: UDP-N-acetyl-alpha-D-glucosamine <=> UDP-3-O-(3-hydroxytetradecanoyl)-N-acetylglucosamine. (3R)-3-Hydroxytetradecanoyl-[acyl-carrier protein] + UDP-N-acetyl-alpha-D-glucosamine <=> Acyl-carrier protein + UDP-3-O-(3-hydroxytetradecanoyl)-N-acetylglucosamine (R04567, EC 2.3.1.129). Catalysed by UDP-N-acetylglucosamine acyltransferase: lpxA (GT409_05280).
Step 2: UDP-3-O-(3-hydroxytetradecanoyl)-N-acetylglucosamine <=> UDP-3-O-(3-hydroxytetradecanoyl)-D-glucosamine. UDP-3-O-(3-hydroxytetradecanoyl)-N-acetylglucosamine + H2O <=> UDP-3-O-(3-hydroxytetradecanoyl)-D-glucosamine + Acetate (R04587, EC 3.5.1.108). Catalysed by UDP-3-O-[3-hydroxymyristoyl] N-acetylglucosamine deacetylase: GT409_04060.
Step 3: UDP-3-O-(3-hydroxytetradecanoyl)-D-glucosamine <=> UDP-2,3-bis(3-hydroxytetradecanoyl)glucosamine. UDP-3-O-(3-hydroxytetradecanoyl)-D-glucosamine + (3R)-3-Hydroxytetradecanoyl-[acyl-carrier protein] <=> UDP-2,3-bis(3-hydroxytetradecanoyl)glucosamine + Acyl-carrier protein (R04550, EC 2.3.1.191). Catalysed by UDP-3-O-[3-hydroxymyristoyl] glucosamine N-acyltransferase: lpxD (GT409_03235).
Step 4: UDP-2,3-bis(3-hydroxytetradecanoyl)glucosamine <=> Lipid X. UDP-2,3-bis(3-hydroxytetradecanoyl)glucosamine + H2O <=> UMP + Lipid X (R04549, EC 3.6.1.54). Catalysed by UDP-2,3-diacylglucosamine hydrolase: lpxI (GT409_00325).
Step 5: UDP-2,3-bis(3-hydroxytetradecanoyl)glucosamine + Lipid X <=> Lipid A disaccharide. UDP-2,3-bis(3-hydroxytetradecanoyl)glucosamine + Lipid X <=> UDP + Lipid A disaccharide (R04606, EC 2.4.1.182). Catalysed by lipid-A-disaccharide synthase: lpxB (GT409_00320).
Step 6: Lipid A disaccharide <=> 2,3,2'3'-Tetrakis(3-hydroxytetradecanoyl)-D-glucosaminyl-1,6-beta-D-glucosamine 1,4'-bisphosphate. ATP + Lipid A disaccharide <=> ADP + 2,3,2'3'-Tetrakis(3-hydroxytetradecanoyl)-D-glucosaminyl-1,6-beta-D-glucosamine 1,4'-bisphosphate (R04657, EC 2.7.1.130). Catalysed by tetraacyldisaccharide 4'-kinase: lpxK (GT409_01030).
Step 7: 2,3,2'3'-Tetrakis(3-hydroxytetradecanoyl)-D-glucosaminyl-1,6-beta-D-glucosamine 1,4'-bisphosphate <=> 3-Deoxy-D-manno-octulosonyl-lipid IV(A). 2,3,2'3'-Tetrakis(3-hydroxytetradecanoyl)-D-glucosaminyl-1,6-beta-D-glucosamine 1,4'-bisphosphate + CMP-3-deoxy-D-manno-octulosonate <=> 3-Deoxy-D-manno-octulosonyl-lipid IV(A) + CMP (R04658, EC 2.4.99.12). Catalysed by 3-deoxy-D-manno-octulosonic-acid transferase: GT409_04880.
Step 8: 3-Deoxy-D-manno-octulosonyl-lipid IV(A) <=> KDO2-lipid IVA. 3-Deoxy-D-manno-octulosonyl-lipid IV(A) + CMP-3-deoxy-D-manno-octulosonate <=> KDO2-lipid IVA + CMP (R05074, EC 2.4.99.13). Catalysed by 3-deoxy-D-manno-octulosonic-acid transferase: GT409_04880.
Step 9: KDO2-lipid IVA <=> Lauroyl-KDO2-lipid IV(A). Dodecanoyl-[acyl-carrier protein] + KDO2-lipid IVA <=> Lauroyl-KDO2-lipid IV(A) + Acyl-carrier protein (R05146, EC 2.3.1.241). Catalysed by Kdo2-lipid IVA lauroyltransferase/acyltransferase: GT409_04065, GT409_15640.
Step 10: Lauroyl-KDO2-lipid IV(A) <=> KDO2-lipid A. Reaction R05075. No gene is listed for this step.

## Riboflavin biosynthesis, plants and bacteria, GTP => riboflavin/FMN/FAD (module M00125, partly present)
Step 1: GTP <=> 2,5-Diamino-6-(5-phospho-D-ribosylamino)pyrimidin-4(3H)-one. GTP + 4 H2O <=> Formate + 2,5-Diamino-6-(5-phospho-D-ribosylamino)pyrimidin-4(3H)-one + 2 Orthophosphate (R00425, EC 3.5.4.25). Catalysed by 3,4-dihydroxy 2-butanone 4-phosphate synthase / GTP cyclohydrolase II: GT409_12940.
Step 2: 2,5-Diamino-6-(5-phospho-D-ribosylamino)pyrimidin-4(3H)-one <=> 5-Amino-6-(5'-phosphoribosylamino)uracil. 2,5-Diamino-6-(5-phospho-D-ribosylamino)pyrimidin-4(3H)-one + H2O <=> 5-Amino-6-(5'-phosphoribosylamino)uracil + Ammonia (R03459, EC 3.5.4.26). Catalysed by diaminohydroxyphosphoribosylaminopyrimidine deaminase / 5-amino-6-(5-phosphoribosylamino)uracil reductase: ribD (GT409_12955).
Step 3: 5-Amino-6-(5'-phosphoribosylamino)uracil <=> 5-Amino-6-(5'-phospho-D-ribitylamino)uracil. 5-Amino-6-(5'-phospho-D-ribitylamino)uracil + NADP+ <=> 5-Amino-6-(5'-phosphoribosylamino)uracil + NADPH + H+ (R03458, EC 1.1.1.193). Catalysed by diaminohydroxyphosphoribosylaminopyrimidine deaminase / 5-amino-6-(5-phosphoribosylamino)uracil reductase: ribD.
Step 4: 5-Amino-6-(5'-phospho-D-ribitylamino)uracil <=> 5-Amino-6-(1-D-ribitylamino)uracil. Reaction R07280. No gene is listed for this step.
Step 5: New starting compound: D-Ribulose 5-phosphate <=> L-3,4-Dihydroxybutan-2-one 4-phosphate. D-Ribulose 5-phosphate <=> L-3,4-Dihydroxybutan-2-one 4-phosphate + Formate (R07281, EC 4.1.99.12). Catalysed by 3,4-dihydroxy 2-butanone 4-phosphate synthase / GTP cyclohydrolase II: GT409_12940.
Step 6: 5-Amino-6-(1-D-ribitylamino)uracil + L-3,4-Dihydroxybutan-2-one 4-phosphate <=> 6,7-Dimethyl-8-(D-ribityl)lumazine. 5-Amino-6-(1-D-ribitylamino)uracil + L-3,4-Dihydroxybutan-2-one 4-phosphate <=> 6,7-Dimethyl-8-(D-ribityl)lumazine + 2 H2O + Orthophosphate (R04457, EC 2.5.1.78). Catalysed by 6,7-dimethyl-8-ribityllumazine synthase: GT409_12945.
Step 7: 6,7-Dimethyl-8-(D-ribityl)lumazine <=> Riboflavin. 2 6,7-Dimethyl-8-(D-ribityl)lumazine <=> Riboflavin + 5-Amino-6-(1-D-ribitylamino)uracil (R00066, EC 2.5.1.9). Catalysed by riboflavin synthase: GT409_12960.
Step 8: Riboflavin <=> FMN. ATP + Riboflavin <=> ADP + FMN (R00549, EC 2.7.1.26). Catalysed by riboflavin kinase / FMN adenylyltransferase: GT409_01715.
Step 9: FMN <=> FAD. ATP + FMN <=> Diphosphate + FAD (R00161, EC 2.7.7.2). Catalysed by riboflavin kinase / FMN adenylyltransferase: GT409_01715.

## Histidine biosynthesis, PRPP => histidine (module M00026, partly present)
Step 1: 5-Phospho-alpha-D-ribose 1-diphosphate <=> 1-(5-Phospho-D-ribosyl)-ATP. 1-(5-Phospho-D-ribosyl)-ATP + Diphosphate <=> ATP + 5-Phospho-alpha-D-ribose 1-diphosphate (R01071, EC 2.4.2.17). Catalysed by ATP phosphoribosyltransferase: GT409_10715.
Step 2: 1-(5-Phospho-D-ribosyl)-ATP <=> Phosphoribosyl-AMP. Reaction R04035. No gene is listed for this step.
Step 3: Phosphoribosyl-AMP <=> 5-(5-Phospho-D-ribosylaminoformimino)-1-(5-phosphoribosyl)-imidazole-4-carboxamide. Phosphoribosyl-AMP + H2O <=> 5-(5-Phospho-D-ribosylaminoformimino)-1-(5-phosphoribosyl)-imidazole-4-carboxamide (R04037, EC 3.5.4.19). Catalysed by phosphoribosyl-AMP cyclohydrolase: GT409_09955.
Step 4: 5-(5-Phospho-D-ribosylaminoformimino)-1-(5-phosphoribosyl)-imidazole-4-carboxamide <=> N-(5'-Phospho-D-1'-ribulosylformimino)-5-amino-1-(5''-phospho-D-ribosyl)-4-imidazolecarboxamide (R04640, EC 5.3.1.16). Catalysed by phosphoribosylformimino-5-aminoimidazole carboxamide ribotide isomerase: hisA (GT409_05740).
Step 5: N-(5'-Phospho-D-1'-ribulosylformimino)-5-amino-1-(5''-phospho-D-ribosyl)-4-imidazolecarboxamide <=> D-erythro-1-(Imidazol-4-yl)glycerol 3-phosphate. N-(5'-Phospho-D-1'-ribulosylformimino)-5-amino-1-(5''-phospho-D-ribosyl)-4-imidazolecarboxamide + L-Glutamine <=> D-erythro-1-(Imidazol-4-yl)glycerol 3-phosphate + 1-(5'-Phosphoribosyl)-5-amino-4-imidazolecarboxamide + L-Glutamate (R04558, EC 4.3.2.10). Catalysed by imidazole glycerol-phosphate synthase subunit HisF: hisF (GT409_00455); imidazole glycerol-phosphate synthase subunit HisH: hisH (GT409_05745).
Step 6: D-erythro-1-(Imidazol-4-yl)glycerol 3-phosphate <=> 3-(Imidazol-4-yl)-2-oxopropyl phosphate. D-erythro-1-(Imidazol-4-yl)glycerol 3-phosphate <=> 3-(Imidazol-4-yl)-2-oxopropyl phosphate + H2O (R03457, EC 4.2.1.19). Catalysed by imidazoleglycerol-phosphate dehydratase: hisB (GT409_15325).
Step 7: 3-(Imidazol-4-yl)-2-oxopropyl phosphate <=> L-Histidinol phosphate. L-Histidinol phosphate + 2-Oxoglutarate <=> 3-(Imidazol-4-yl)-2-oxopropyl phosphate + L-Glutamate (R03243, EC 2.6.1.9). Catalysed by histidinol-phosphate aminotransferase: hisC, GT409_08955.
Step 8: L-Histidinol phosphate <=> L-Histidinol. Reaction R03013. No gene is listed for this step.
Step 9: L-Histidinol <=> L-Histidinal. L-Histidinol + NAD+ <=> L-Histidinal + NADH + H+ (R03012, EC 1.1.1.23). Catalysed by histidinol dehydrogenase: hisD (GT409_07100).
Step 10: L-Histidinal <=> L-Histidine. L-Histidinal + H2O + NAD+ <=> L-Histidine + NADH + H+ (R01163, EC 1.1.1.23). Catalysed by histidinol dehydrogenase: hisD.

## Gluconeogenesis, oxaloacetate => fructose-6P (module M00003, partly present)
Step 1: Oxaloacetate <=> Phosphoenolpyruvate. GTP + Oxaloacetate <=> GDP + Phosphoenolpyruvate + CO2 (R00431, EC 4.1.1.32). Catalysed by phosphoenolpyruvate carboxykinase (GTP): GT409_12450. Alternatively: ITP + Oxaloacetate <=> IDP + Phosphoenolpyruvate + CO2 (R00726, EC 4.1.1.32). Catalysed by phosphoenolpyruvate carboxykinase (GTP): GT409_12450.
Step 2: Phosphoenolpyruvate <=> 2-Phospho-D-glycerate. Reaction R00658 (GT409_13495), as in step 9 of module M00001.
Step 3: 2-Phospho-D-glycerate <=> 3-Phospho-D-glycerate. Reaction R01518 (GT409_07295), as in step 8 of module M00001.
Step 4: 3-Phospho-D-glycerate <=> 3-Phospho-D-glyceroyl phosphate. Reaction R01512 (pgk), as in step 7 of module M00001.
Step 5: 3-Phospho-D-glyceroyl phosphate <=> D-Glyceraldehyde 3-phosphate. Reaction R01061 (gap), as in step 6 of module M00001.
Step 6: D-Glyceraldehyde 3-phosphate <=> Glycerone phosphate. Reaction R01015 (GT409_05270), as in step 5 of module M00001.
Step 7: Glycerone phosphate + D-Glyceraldehyde 3-phosphate <=> D-Fructose 1,6-bisphosphate. Reaction R01068 (fbaA), as in step 4 of module M00001.
Step 8: D-Fructose 1,6-bisphosphate <=> D-Fructose 6-phosphate. Reaction R00762. No gene is listed for this step.

## Methionine biosynthesis, aspartate => homoserine => methionine (module M00017, partly present)
Step 1: L-Aspartate <=> 4-Phospho-L-aspartate. Reaction R00480 (GT409_09465), as in step 1 of module M00527.
Step 2: 4-Phospho-L-aspartate <=> L-Aspartate 4-semialdehyde. Reaction R02291 (asd), as in step 2 of module M00527.
Step 3: L-Aspartate 4-semialdehyde <=> L-Homoserine. Reaction R01773 (GT409_09460), as in step 3 of module M00018. Alternatively: Reaction R01775 (GT409_09460), as in step 3 of module M00018.
Step 4: L-Homoserine <=> O-Succinyl-L-homoserine. Succinyl-CoA + L-Homoserine <=> CoA + O-Succinyl-L-homoserine (R01777, EC 2.3.1.46). Catalysed by homoserine O-succinyltransferase/O-acetyltransferase: GT409_06085.
Step 5: O-Succinyl-L-homoserine <=> L-Cystathionine. Reaction R03260. No gene is listed for this step.
Step 6: From the product of step 3: L-Homoserine <=> O-Phospho-L-homoserine. Reaction R01771 (thrH), as in step 4 of module M00018.
Step 7: O-Phospho-L-homoserine <=> L-Cystathionine. Reaction R13363. No gene is listed for this step.
Step 8: L-Cystathionine <=> L-Homocysteine. Reaction R01286. No gene is listed for this step.
Step 9: L-Homocysteine <=> L-Methionine. 5-Methyltetrahydrofolate + L-Homocysteine <=> Tetrahydrofolate + L-Methionine (R00946, EC 2.1.1.13). Catalysed by 5-methyltetrahydrofolate--homocysteine methyltransferase: metH (GT409_02705). Alternatively: 5-Methyltetrahydropteroyltri-L-glutamate + L-Homocysteine <=> Tetrahydropteroyltri-L-glutamate + L-Methionine (R04405, EC 2.1.1.14). Catalysed by 5-methyltetrahydropteroyltriglutamate--homocysteine methyltransferase: metE (GT409_02180).

## Thiamine biosynthesis, prokaryotes, AIR (+ DXP/tyrosine) => TMP/TPP (module M00127, partly present)
Step 1: Sulfur-carrier protein <=> Adenylyl-[sulfur-carrier protein]. Sulfur-carrier protein + ATP <=> Adenylyl-[sulfur-carrier protein] + Diphosphate (R07459, EC 2.7.7.73). Catalysed by sulfur carrier protein ThiS adenylyltransferase: thiF (GT409_15030).
Step 2: Adenylyl-[sulfur-carrier protein] <=> Thiocarboxy-[sulfur-carrier protein]. Reaction R07461. No gene is listed for this step.
Step 3: New starting compound: L-Tyrosine <=> Iminoglycine. L-Tyrosine + S-Adenosyl-L-methionine + Reduced acceptor <=> Iminoglycine + 4-Cresol + 5'-Deoxyadenosine + L-Methionine + Acceptor (R10246, EC 4.1.99.19). Catalysed by 2-iminoacetate synthase: thiH (GT409_08540), hydG (GT409_10630).
Step 4: 1-Deoxy-D-xylulose 5-phosphate + Iminoglycine + Thiocarboxy-[sulfur-carrier protein] <=> 2-[(2R,5Z)-2-Carboxy-4-methylthiazol-5(2H)-ylidene]ethyl phosphate. 1-Deoxy-D-xylulose 5-phosphate + Iminoglycine + Thiocarboxy-[sulfur-carrier protein] <=> 2-[(2R,5Z)-2-Carboxy-4-methylthiazol-5(2H)-ylidene]ethyl phosphate + Sulfur-carrier protein + 2 H2O (R10247, EC 2.8.1.10). Catalysed by thiazole synthase: GT409_08545.
Step 5: 2-[(2R,5Z)-2-Carboxy-4-methylthiazol-5(2H)-ylidene]ethyl phosphate <=> 2-(2-Carboxy-4-methylthiazol-5-yl)ethyl phosphate. Reaction R09977. No gene is listed for this step.
Step 6: New starting compound: Aminoimidazole ribotide <=> 4-Amino-2-methyl-5-(phosphooxymethyl)pyrimidine. Aminoimidazole ribotide + S-Adenosyl-L-methionine <=> 4-Amino-2-methyl-5-(phosphooxymethyl)pyrimidine + 5'-Deoxyadenosine + L-Methionine + Formate + CO (R03472, EC 4.1.99.17). Catalysed by phosphomethylpyrimidine synthase: thiC (GT409_12605).
Step 7: 4-Amino-2-methyl-5-(phosphooxymethyl)pyrimidine <=> 4-Amino-5-hydroxymethyl-2-methylpyrimidine diphosphate. ATP + 4-Amino-2-methyl-5-(phosphooxymethyl)pyrimidine <=> ADP + 4-Amino-5-hydroxymethyl-2-methylpyrimidine diphosphate (R04509, EC 2.7.4.7). Catalysed by hydroxymethylpyrimidine/phosphomethylpyrimidine kinase: thiD (GT409_13485).
Step 8: 4-Amino-5-hydroxymethyl-2-methylpyrimidine diphosphate + 2-(2-Carboxy-4-methylthiazol-5-yl)ethyl phosphate <=> Thiamin monophosphate. 4-Amino-5-hydroxymethyl-2-methylpyrimidine diphosphate + 2-(2-Carboxy-4-methylthiazol-5-yl)ethyl phosphate <=> Thiamin monophosphate + Diphosphate + CO2 (R10712, EC 2.5.1.3). Catalysed by thiamine-phosphate pyrophosphorylase: thiE (GT409_08525).
Step 9: Thiamin monophosphate <=> Thiamin diphosphate. ATP + Thiamin monophosphate <=> ADP + Thiamin diphosphate (R00617, EC 2.7.4.16). Catalysed by thiamine-monophosphate kinase: thiL (GT409_07175).

## De novo pyrimidine biosynthesis, glutamine (+ PRPP) => UMP (module M00051, partly present)
Step 1: L-Glutamine <=> Carbamoyl phosphate. 2 ATP + L-Glutamine + HCO3- + H2O <=> 2 ADP + Orthophosphate + L-Glutamate + Carbamoyl phosphate (R00575, EC 6.3.5.5). Catalysed by carbamoyl-phosphate synthase large subunit: carB (GT409_09170); carbamoyl-phosphate synthase small subunit: carA (GT409_08655).
Step 2: Carbamoyl phosphate <=> N-Carbamoyl-L-aspartate. Carbamoyl phosphate + L-Aspartate <=> Orthophosphate + N-Carbamoyl-L-aspartate (R01397, EC 2.1.3.2). Catalysed by aspartate carbamoyltransferase catalytic subunit: pyrB (GT409_13545).
Step 3: N-Carbamoyl-L-aspartate <=> (S)-Dihydroorotate. (S)-Dihydroorotate + H2O <=> N-Carbamoyl-L-aspartate (R01993, EC 3.5.2.3). Catalysed by dihydroorotase: GT409_00475, GT409_02810.
Step 4: (S)-Dihydroorotate <=> Orotate. (S)-Dihydroorotate + Fumarate <=> Orotate + Succinate (R01867, EC 1.3.98.1). Catalysed by dihydroorotate dehydrogenase (fumarate): GT409_09410. Alternatively: (S)-Dihydroorotate + NAD+ <=> Orotate + H+ + NADH (R01869, EC 1.3.1.14). Catalysed by dihydroorotate dehydrogenase electron transfer subunit: GT409_09050; dihydroorotate dehydrogenase (NAD+) catalytic subunit: GT409_09055.
Step 5: Orotate + 5-Phospho-alpha-D-ribose 1-diphosphate <=> Orotidine 5'-phosphate. Orotidine 5'-phosphate + Diphosphate <=> Orotate + 5-Phospho-alpha-D-ribose 1-diphosphate (R01870, EC 2.4.2.10). Catalysed by orotate phosphoribosyltransferase: GT409_12970.
Step 6: Orotidine 5'-phosphate <=> UMP. Orotidine 5'-phosphate <=> UMP + CO2 (R00965, EC 4.1.1.23). Catalysed by orotidine-5'-phosphate decarboxylase: pyrF (GT409_03835).

## Shikimate pathway, phosphoenolpyruvate + erythrose-4P => chorismate (module M00022, partly present)
Step 1: Phosphoenolpyruvate + D-Erythrose 4-phosphate <=> 2-Dehydro-3-deoxy-D-arabino-heptonate 7-phosphate. Phosphoenolpyruvate + D-Erythrose 4-phosphate + H2O <=> 2-Dehydro-3-deoxy-D-arabino-heptonate 7-phosphate + Orthophosphate (R01826, EC 2.5.1.54). Catalysed by 3-deoxy-7-phosphoheptulonate synthase: GT409_09210.
Step 2: 2-Dehydro-3-deoxy-D-arabino-heptonate 7-phosphate <=> 3-Dehydroquinate. 2-Dehydro-3-deoxy-D-arabino-heptonate 7-phosphate <=> 3-Dehydroquinate + Orthophosphate (R03083, EC 4.2.3.4). Catalysed by 3-dehydroquinate synthase: GT409_04910.
Step 3: 3-Dehydroquinate <=> 3-Dehydroshikimate. 3-Dehydroquinate <=> 3-Dehydroshikimate + H2O (R03084, EC 4.2.1.10). Catalysed by 3-dehydroquinate dehydratase II: aroQ (GT409_00265).
Step 4: 3-Dehydroshikimate <=> Shikimate. Reaction R02413. No gene is listed for this step.
Step 5: Shikimate <=> Shikimate 3-phosphate. ATP + Shikimate <=> ADP + Shikimate 3-phosphate (R02412, EC 2.7.1.71). Catalysed by shikimate kinase: GT409_02230.
Step 6: Shikimate 3-phosphate <=> 5-O-(1-Carboxyvinyl)-3-phosphoshikimate. Phosphoenolpyruvate + Shikimate 3-phosphate <=> Orthophosphate + 5-O-(1-Carboxyvinyl)-3-phosphoshikimate (R03460, EC 2.5.1.19). Catalysed by 3-phosphoshikimate 1-carboxyvinyltransferase: aroA (GT409_14695).
Step 7: 5-O-(1-Carboxyvinyl)-3-phosphoshikimate <=> Chorismate. 5-O-(1-Carboxyvinyl)-3-phosphoshikimate <=> Chorismate + Orthophosphate (R01714, EC 4.2.3.5). Catalysed by chorismate synthase: aroC (GT409_05180).

## Heme biosynthesis, plants and bacteria, glutamate => heme (module M00121, partly present)
Step 1: L-Glutamate <=> L-Glutamyl-tRNA(Glu). tRNA(Glu) + L-Glutamate + ATP <=> L-Glutamyl-tRNA(Glu) + Diphosphate + AMP (R05578, EC 6.1.1.17). Catalysed by glutamyl-tRNA synthetase: gltX (GT409_11505).
Step 2: L-Glutamyl-tRNA(Glu) <=> (S)-4-Amino-5-oxopentanoate. L-Glutamyl-tRNA(Glu) + NADPH + H+ <=> (S)-4-Amino-5-oxopentanoate + tRNA(Glu) + NADP+ (R04109, EC 1.2.1.70). Catalysed by glutamyl-tRNA reductase: GT409_03765.
Step 3: (S)-4-Amino-5-oxopentanoate <=> 5-Aminolevulinate. 5-Aminolevulinate <=> (S)-4-Amino-5-oxopentanoate (R02272, EC 5.4.3.8). Catalysed by glutamate-1-semialdehyde 2,1-aminomutase: hemL (GT409_14760).
Step 4: 5-Aminolevulinate <=> Porphobilinogen. 2 5-Aminolevulinate <=> Porphobilinogen + 2 H2O (R00036, EC 4.2.1.24). Catalysed by porphobilinogen synthase: hemB (GT409_03750).
Step 5: Porphobilinogen <=> Hydroxymethylbilane. Reaction R00084. No gene is listed for this step.
Step 6: Hydroxymethylbilane <=> Uroporphyrinogen III. Hydroxymethylbilane <=> Uroporphyrinogen III + H2O (R03165, EC 4.2.1.75). Catalysed by uroporphyrinogen III methyltransferase / synthase: GT409_03760.
